Pathway: Degradation of aromatic compounds - Acinetobacter nosocomialis
KEGG pathway ano01220
Organism: Acinetobacter nosocomialis (Prokaryotes > Bacteria > other Gammaproteobacteria > Acinetobacter)
Genes are placed on KEGG's reference pathway by orthology. The organism may not use every step.
Class: Pathway map

[Benzoate degradation, benzoate => catechol / methylbenzoate => methylcatechol (module M00551, complete in this genome)]
Step 1: Benzoate => (1R,6S)-1,6-Dihydroxycyclohexa-2,4-diene-1-carboxylate. Benzoate + NADH + H+ + Oxygen <=> (1R,6S)-1,6-Dihydroxycyclohexa-2,4-diene-1-carboxylate + NAD+ (R05621, EC 1.14.12.10). Catalysed by benzoate/toluate 1,2-dioxygenase subunit alpha: RR32_12255; benzoate/toluate 1,2-dioxygenase subunit beta: RR32_12260; benzoate/toluate 1,2-dioxygenase reductase component: RR32_12265.
Step 2: (1R,6S)-1,6-Dihydroxycyclohexa-2,4-diene-1-carboxylate => Catechol. (1R,6S)-1,6-Dihydroxycyclohexa-2,4-diene-1-carboxylate + NAD+ <=> Catechol + NADH + CO2 + H+ (R00813, EC 1.3.1.25). Catalysed by dihydroxycyclohexadiene carboxylate dehydrogenase: RR32_12270.
Step 3: New starting compound: Toluate => cis-1,2-Dihydroxy-4-methylcyclohexa-3,5-diene-1-carboxylate. Toluate + Oxygen + NADH + H+ <=> cis-1,2-Dihydroxy-4-methylcyclohexa-3,5-diene-1-carboxylate + NAD+ (R05290, EC 1.14.12.-). Catalysed by benzoate/toluate 1,2-dioxygenase subunit alpha: RR32_12255; benzoate/toluate 1,2-dioxygenase subunit beta: RR32_12260; benzoate/toluate 1,2-dioxygenase reductase component: RR32_12265.
Step 4: cis-1,2-Dihydroxy-4-methylcyclohexa-3,5-diene-1-carboxylate => 4-Methylcatechol. cis-1,2-Dihydroxy-4-methylcyclohexa-3,5-diene-1-carboxylate + NAD+ <=> 4-Methylcatechol + CO2 + NADH + H+ (R05292, EC 1.3.1.67). Catalysed by dihydroxycyclohexadiene carboxylate dehydrogenase: RR32_12270.
Step 5: New starting compound: o-Toluate => 1,2-Dihydroxy-6-methylcyclohexa-3,5-dienecarboxylate. o-Toluate + Oxygen + NADH + H+ <=> 1,2-Dihydroxy-6-methylcyclohexa-3,5-dienecarboxylate + NAD+ (R05428, EC 1.14.12.-). Catalysed by benzoate/toluate 1,2-dioxygenase subunit alpha: RR32_12255; benzoate/toluate 1,2-dioxygenase subunit beta: RR32_12260; benzoate/toluate 1,2-dioxygenase reductase component: RR32_12265.
Step 6: 1,2-Dihydroxy-6-methylcyclohexa-3,5-dienecarboxylate => 2,3-Dihydroxytoluene. 1,2-Dihydroxy-6-methylcyclohexa-3,5-dienecarboxylate + NAD+ <=> 2,3-Dihydroxytoluene + NADH + CO2 + H+ (R05314, EC 1.3.1.68). Catalysed by dihydroxycyclohexadiene carboxylate dehydrogenase: RR32_12270.
Step 7: New starting compound: m-Methylbenzoate => 1,6-Dihydroxy-5-methylcyclohexa-2,4-dienecarboxylate. m-Methylbenzoate + NADH + Oxygen + H+ <=> 1,6-Dihydroxy-5-methylcyclohexa-2,4-dienecarboxylate + NAD+ (R05665, EC 1.14.12.-). Catalysed by benzoate/toluate 1,2-dioxygenase subunit alpha: RR32_12255; benzoate/toluate 1,2-dioxygenase subunit beta: RR32_12260; benzoate/toluate 1,2-dioxygenase reductase component: RR32_12265.
Step 8: 1,6-Dihydroxy-5-methylcyclohexa-2,4-dienecarboxylate => 2,3-Dihydroxytoluene. 1,6-Dihydroxy-5-methylcyclohexa-2,4-dienecarboxylate + NAD+ <=> 2,3-Dihydroxytoluene + CO2 + NADH + H+ (R05309, EC 1.3.1.-). Catalysed by dihydroxycyclohexadiene carboxylate dehydrogenase: RR32_12270.

[Catechol ortho-cleavage, catechol => 3-oxoadipate (module M00568, complete in this genome)]
Step 1: Catechol => cis,cis-Muconate. Catechol + Oxygen <=> cis,cis-Muconate (R00817, EC 1.13.11.1). Catalysed by catechol 1,2-dioxygenase: RR32_08620.
Step 2: cis,cis-Muconate <=> (S)-5-Oxo-2,5-dihydrofuran-2-acetate (R06989, EC 5.5.1.1). Catalysed by muconate cycloisomerase: RR32_08630.
Step 3: (S)-5-Oxo-2,5-dihydrofuran-2-acetate <=> 2-Oxo-2,3-dihydrofuran-5-acetate (R06990, EC 5.3.3.4). Catalysed by muconolactone D-isomerase: RR32_08625.
Step 4: 2-Oxo-2,3-dihydrofuran-5-acetate => 3-Oxoadipate. 2-Oxo-2,3-dihydrofuran-5-acetate + H2O <=> 3-Oxoadipate (R02991, EC 3.1.1.24). Catalysed by 3-oxoadipate enol-lactonase: RR32_08415, RR32_08600.

[Further reactions]
  2-Hydroxymuconate <=> gamma-Oxalocrotonate (R03966, EC 5.3.2.6). Catalysed by 4-oxalocrotonate tautomerase: RR32_07675.
  2-Hydroxy-5-methyl-cis,cis-muconate <=> 2-Oxo-5-methyl-cis-muconate (R05389, EC 5.3.2.6). Catalysed by 4-oxalocrotonate tautomerase: RR32_07675.
  trans-Cinnamate => cis-3-(3-Carboxyethenyl)-3,5-cyclohexadiene-1,2-diol. trans-Cinnamate + Oxygen + NADH + H+ <=> cis-3-(3-Carboxyethenyl)-3,5-cyclohexadiene-1,2-diol + NAD+ (R06783, EC 1.14.12.19). Catalysed by 3-phenylpropionate/trans-cinnamate dioxygenase ferredoxin reductase component: RR32_13380.
  5-Carboxymethyl-2-hydroxymuconate <=> 5-Carboxy-2-oxohept-3-enedioate (R04379, EC 5.3.3.10). Catalysed by 5-carboxymethyl-2-hydroxymuconate isomerase: RR32_07360.
  4-Methylcatechol => 3-Methyl-cis,cis-hexadienedioate. 4-Methylcatechol + Oxygen <=> 3-Methyl-cis,cis-hexadienedioate (R05299, EC 1.13.11.1). Catalysed by catechol 1,2-dioxygenase: RR32_08620.
  3-Methyl-cis,cis-hexadienedioate <=> 3-Methylmuconolactone (R09229, EC 5.5.1.1). Catalysed by muconate cycloisomerase: RR32_08630.
  Toluate => cis-1,2-Dihydroxy-4-methylcyclohexa-3,5-diene-1-carboxylate. Toluate + Oxygen + NADPH + H+ <=> cis-1,2-Dihydroxy-4-methylcyclohexa-3,5-diene-1-carboxylate + NADP+ (R05291, EC 1.14.12.-). Catalysed by benzoate/toluate 1,2-dioxygenase subunit alpha: RR32_12255; benzoate/toluate 1,2-dioxygenase subunit beta: RR32_12260; benzoate/toluate 1,2-dioxygenase reductase component: RR32_12265.
  cis-1,2-Dihydroxy-4-methylcyclohexa-3,5-diene-1-carboxylate => 4-Methylcatechol. cis-1,2-Dihydroxy-4-methylcyclohexa-3,5-diene-1-carboxylate + NADP+ <=> 4-Methylcatechol + CO2 + NADPH + H+ (R05293, EC 1.3.1.67). Catalysed by dihydroxycyclohexadiene carboxylate dehydrogenase: RR32_12270.
  3,4-Dihydroxybenzoate => 3-Carboxy-cis,cis-muconate. 3,4-Dihydroxybenzoate + Oxygen <=> 3-Carboxy-cis,cis-muconate (R01631, EC 1.13.11.3). Catalysed by protocatechuate 3,4-dioxygenase, alpha subunit: RR32_08435; protocatechuate 3,4-dioxygenase, beta subunit: RR32_08430.
  3-Carboxy-cis,cis-muconate => 2-Carboxy-2,5-dihydro-5-oxofuran-2-acetate. 2-Carboxy-2,5-dihydro-5-oxofuran-2-acetate <=> 3-Carboxy-cis,cis-muconate (R03307, EC 5.5.1.2). Catalysed by 3-carboxy-cis,cis-muconate cycloisomerase: RR32_08410.
  2-Carboxy-2,5-dihydro-5-oxofuran-2-acetate => 2-Oxo-2,3-dihydrofuran-5-acetate. 2-Carboxy-2,5-dihydro-5-oxofuran-2-acetate <=> 2-Oxo-2,3-dihydrofuran-5-acetate + CO2 (R03470, EC 4.1.1.44). Catalysed by 4-carboxymuconolactone decarboxylase: RR32_05750, RR32_06665, RR32_08425.
  4-Hydroxybenzoate => 3,4-Dihydroxybenzoate. 4-Hydroxybenzoate + Oxygen + NADPH + H+ <=> 3,4-Dihydroxybenzoate + NADP+ + H2O (R01298, EC 1.14.13.2). Catalysed by p-hydroxybenzoate 3-monooxygenase: RR32_11240.
  Benzoate => (1R,6S)-1,6-Dihydroxycyclohexa-2,4-diene-1-carboxylate. Benzoate + NADPH + H+ + Oxygen <=> (1R,6S)-1,6-Dihydroxycyclohexa-2,4-diene-1-carboxylate + NADP+ (R05622, EC 1.14.12.10). Catalysed by benzoate/toluate 1,2-dioxygenase subunit alpha: RR32_12255; benzoate/toluate 1,2-dioxygenase subunit beta: RR32_12260; benzoate/toluate 1,2-dioxygenase reductase component: RR32_12265.
  Phenylpropanoate => cis-3-(Carboxy-ethyl)-3,5-cyclo-hexadiene-1,2-diol. Phenylpropanoate + Oxygen + NADH + H+ <=> cis-3-(Carboxy-ethyl)-3,5-cyclo-hexadiene-1,2-diol + NAD+ (R06782, EC 1.14.12.19). Catalysed by 3-phenylpropionate/trans-cinnamate dioxygenase ferredoxin reductase component: RR32_13380.
  1-Hydroxymethylnaphthalene => 1-Naphthaldehyde. 1-Hydroxymethylnaphthalene + NAD+ <=> 1-Naphthaldehyde + NADH + H+ (R06917, EC 1.1.1.1). Catalysed by S-(hydroxymethyl)glutathione dehydrogenase / alcohol dehydrogenase: RR32_09050, RR32_18300; alcohol dehydrogenase: RR32_07350.
  (2-Naphthyl)methanol => 2-Naphthaldehyde. (2-Naphthyl)methanol + NAD+ <=> 2-Naphthaldehyde + NADH + H+ (R06927, EC 1.1.1.1). Catalysed by S-(hydroxymethyl)glutathione dehydrogenase / alcohol dehydrogenase: RR32_09050, RR32_18300; alcohol dehydrogenase: RR32_07350.
  2-Fluorobenzoate => 6-Fluorocyclohexadiene-cis,cis-1,2-diol-1-carboxylate. 2-Fluorobenzoate + NADH + H+ + Oxygen <=> 6-Fluorocyclohexadiene-cis,cis-1,2-diol-1-carboxylate + NAD+ (R08101, EC 1.14.12.10). Catalysed by benzoate/toluate 1,2-dioxygenase subunit alpha: RR32_12255; benzoate/toluate 1,2-dioxygenase subunit beta: RR32_12260; benzoate/toluate 1,2-dioxygenase reductase component: RR32_12265.
  3-Fluorobenzoate => 5-Fluorocyclohexadiene-cis,cis-1,2-diol-1-carboxylate. 3-Fluorobenzoate + NADH + H+ + Oxygen <=> 5-Fluorocyclohexadiene-cis,cis-1,2-diol-1-carboxylate + NAD+ (R08109, EC 1.14.12.10). Catalysed by benzoate/toluate 1,2-dioxygenase subunit alpha: RR32_12255; benzoate/toluate 1,2-dioxygenase subunit beta: RR32_12260; benzoate/toluate 1,2-dioxygenase reductase component: RR32_12265.
  5-Fluorocyclohexadiene-cis,cis-1,2-diol-1-carboxylate => 4-Fluorocatechol. 5-Fluorocyclohexadiene-cis,cis-1,2-diol-1-carboxylate + NAD+ <=> 4-Fluorocatechol + NADH + CO2 + H+ (R08112, EC 1.3.1.25). Catalysed by dihydroxycyclohexadiene carboxylate dehydrogenase: RR32_12270.
  4-Fluorobenzoate => 4-Fluorocyclohexadiene-cis,cis-1,2-diol-1-carboxylate. 4-Fluorobenzoate + NADH + H+ + Oxygen <=> 4-Fluorocyclohexadiene-cis,cis-1,2-diol-1-carboxylate + NAD+ (R08110, EC 1.14.12.10). Catalysed by benzoate/toluate 1,2-dioxygenase subunit alpha: RR32_12255; benzoate/toluate 1,2-dioxygenase subunit beta: RR32_12260; benzoate/toluate 1,2-dioxygenase reductase component: RR32_12265.
  4-Fluorocyclohexadiene-cis,cis-1,2-diol-1-carboxylate => 4-Fluorocatechol. 4-Fluorocyclohexadiene-cis,cis-1,2-diol-1-carboxylate + NAD+ <=> 4-Fluorocatechol + NADH + CO2 + H+ (R08113, EC 1.3.1.25). Catalysed by dihydroxycyclohexadiene carboxylate dehydrogenase: RR32_12270.

[Modules complete in this genome]
  Benzoate degradation, benzoate => catechol / methylbenzoate => methylcatechol (M00551)
  Catechol ortho-cleavage, catechol => 3-oxoadipate (M00568)
